Generic genome-scale metabolic model of Homo sapiens (QuantitativeBiology/ai-hackathon-humangem): Bile acid recycling
Organism: Homo sapiens
33 reactions and 16 genes.

reaction | equation | compartment | EC | gene rule | PMID
steroid sulfatase (sulfoglycolithocholate) | H2O + sulfoglycolithocholate → glycolithocholate + H+ + sulfate | cytosol | 3.1.6.2 | STS | 1606923, 10049998
Cholate:CoA ligase (AMP-forming) | ATP + cholate + CoA → AMP + choloyl-CoA + PPi | endoplasmic reticulum | 6.2.1.7 | SLC27A5 or SLC27A2 | 10749848, 10884298, 438652
solute carrier organic anion transporter (cholate) | cholate [extracellular] + GSH [cytosol] + HCO3- [cytosol] → cholate [cytosol] + GSH [extracellular] + HCO3- [extracellular] | several | - | SLCO1A2 or SLCO1B3 | 11076394, 11076396, 14579113 Closed in the default model.
solute carrier organic anion transporter (cholate) | cholate [extracellular] + glutathionyl-leukotriene C4 [cytosol] + HCO3- [cytosol] → cholate [cytosol] + glutathionyl-leukotriene C4 [extracellular] + HCO3- [extracellular] | several | - | SLCO1A2 or SLCO1B3 | 11076394, 11076396, 14579113 Closed in the default model.
solute carrier organic anion transporter (cholate) | cholate [extracellular] + HCO3- [cytosol] + S-glutathionyl-2-4-dinitrobenzene [cytosol] → cholate [cytosol] + HCO3- [extracellular] + S-glutathionyl-2-4-dinitrobenzene [extracellular] | several | - | SLCO1A2 or SLCO1B3 | 11076394, 11076396, 14579113 Closed in the default model.
solute carrier organic anion transporter (cholate) | cholate [extracellular] + HCO3- [cytosol] + S-glutathionyl-ethacrynic acid [cytosol] → cholate [cytosol] + HCO3- [extracellular] + S-glutathionyl-ethacrynic acid [extracellular] | several | - | SLCO1A2 or SLCO1B3 | 11076394, 11076396, 14579113 Closed in the default model.
ATP binding cassette subfamily C (bilirubin-bisglucuronoside) | ATP [cytosol] + bilirubin-bisglucuronoside [cytosol] + H2O [cytosol] → ADP [cytosol] + bilirubin-bisglucuronoside [extracellular] + H+ [cytosol] + Pi [cytosol] | several | - | ABCC2 or ABCC1 or ABCC3 | 16983557, 16847695
ATP binding cassette subfamily C (chenodiol) | ATP [cytosol] + chenodiol [cytosol] + H2O [cytosol] → ADP [cytosol] + chenodiol [extracellular] + H+ [cytosol] + Pi [cytosol] | several | - | ABCC2 or ABCC1 | 14716480, 15209530, 15297262
solute carrier (chenodiol) | chenodiol [extracellular] + 2 Na+ [extracellular] → chenodiol [cytosol] + 2 Na+ [cytosol] | several | - | SLC10A1 or SLC10A2 | 11076396, 11819755, 17404808, 6384004 Closed in the default model.
solute carrier organic anion transporter (chenodiol) | chenodiol [extracellular] + glutathionyl-leukotriene C4 [cytosol] + HCO3- [cytosol] → chenodiol [cytosol] + glutathionyl-leukotriene C4 [extracellular] + HCO3- [extracellular] | several | - | SLCO1A2 or SLCO1B3 | 11076394, 11076396, 14579113 Closed in the default model.
solute carrier organic anion transporter (chenodiol) | chenodiol [extracellular] + HCO3- [cytosol] + S-glutathionyl-2-4-dinitrobenzene [cytosol] → chenodiol [cytosol] + HCO3- [extracellular] + S-glutathionyl-2-4-dinitrobenzene [extracellular] | several | - | SLCO1A2 or SLCO1B3 | 11076394, 11076396, 14579113 Closed in the default model.
solute carrier organic anion transporter (chenodiol) | chenodiol [extracellular] + HCO3- [cytosol] + S-glutathionyl-ethacrynic acid [cytosol] → chenodiol [cytosol] + HCO3- [extracellular] + S-glutathionyl-ethacrynic acid [extracellular] | several | - | SLCO1A2 or SLCO1B3 | 11076394, 11076396, 14579113 Closed in the default model.
solute carrier (glycocholate) | glycocholate [extracellular] + Na+ [extracellular] → glycocholate [cytosol] + Na+ [cytosol] | several | - | SLC10A1 or SLC10A2 | 15297262 Closed in the default model.
glycocholate phosphorylation | ATP [cytosol] + glycocholate [cytosol] + H2O [cytosol] → ADP [cytosol] + glycocholate [extracellular] + H+ [cytosol] + Pi [cytosol] | several | - | ABCB11 or ABCC3 or ABCC4 or SLC51A or SLC51B or ABCC11 | 12663868, 17404808, 11076396
solute carrier (glycocholate) | glycocholate [extracellular] + 2 Na+ [extracellular] → glycocholate [cytosol] + 2 Na+ [cytosol] | several | - | SLC10A1 or SLC10A2 | 11076396, 11819755, 17404808, 6384004 Closed in the default model.
solute carrier organic anion transporter (glycocholate) | glycocholate [extracellular] + GSH [cytosol] + HCO3- [cytosol] → glycocholate [cytosol] + GSH [extracellular] + HCO3- [extracellular] | several | - | SLCO1A2 or SLCO1B3 | 11076394, 11076396, 14579113 Closed in the default model.
solute carrier organic anion transporter (glutathionyl-leukotriene C4) | glutathionyl-leukotriene C4 [cytosol] + glycocholate [extracellular] + HCO3- [cytosol] → glutathionyl-leukotriene C4 [extracellular] + glycocholate [cytosol] + HCO3- [extracellular] | several | - | SLCO1A2 or SLCO1B3 | 11076394, 11076396, 14579113 Closed in the default model.
solute carrier organic anion transporter (glycocholate) | glycocholate [extracellular] + HCO3- [cytosol] + S-glutathionyl-2-4-dinitrobenzene [cytosol] → glycocholate [cytosol] + HCO3- [extracellular] + S-glutathionyl-2-4-dinitrobenzene [extracellular] | several | - | SLCO1A2 or SLCO1B3 | 11076394, 11076396, 14579113 Closed in the default model.
solute carrier organic anion transporter (glycocholate) | glycocholate [extracellular] + HCO3- [cytosol] + S-glutathionyl-ethacrynic acid [cytosol] → glycocholate [cytosol] + HCO3- [extracellular] + S-glutathionyl-ethacrynic acid [extracellular] | several | - | SLCO1A2 or SLCO1B3 | 11076394, 11076396, 14579113 Closed in the default model.
solute carrier (taurocholate) | 2 Na+ [extracellular] + taurocholate [extracellular] → 2 Na+ [cytosol] + taurocholate [cytosol] | several | - | SLC10A1 or SLC10A2 | 11076396, 11819755, 17404808, 6384004 Closed in the default model.
taurocholate phosphorylation | ATP [cytosol] + H2O [cytosol] + taurocholate [cytosol] → ADP [cytosol] + H+ [cytosol] + Pi [cytosol] + taurocholate [extracellular] | several | - | ABCB11 or ABCC3 or ABCC4 or SLC51A or SLC51B or ABCC11 | 12663868, 17404808, 11076396
solute carrier organic anion transporter (GSH) | GSH [cytosol] + HCO3- [cytosol] + taurocholate [extracellular] → GSH [extracellular] + HCO3- [extracellular] + taurocholate [cytosol] | several | - | SLCO1A2 or SLCO1B3 | 11076394, 11076396, 14579113 Closed in the default model.
solute carrier organic anion transporter (glutathionyl-leukotriene C4) | glutathionyl-leukotriene C4 [cytosol] + HCO3- [cytosol] + taurocholate [extracellular] → glutathionyl-leukotriene C4 [extracellular] + HCO3- [extracellular] + taurocholate [cytosol] | several | - | SLCO1A2 or SLCO1B3 | 11076394, 11076396, 14579113 Closed in the default model.
solute carrier organic anion transporter (S-glutathionyl-2-4-dinitrobenzene) | HCO3- [cytosol] + S-glutathionyl-2-4-dinitrobenzene [cytosol] + taurocholate [extracellular] → HCO3- [extracellular] + S-glutathionyl-2-4-dinitrobenzene [extracellular] + taurocholate [cytosol] | several | - | SLCO1A2 or SLCO1B3 | 11076394, 11076396, 14579113 Closed in the default model.
solute carrier organic anion transporter (S-glutathionyl-ethacrynic acid) | HCO3- [cytosol] + S-glutathionyl-ethacrynic acid [cytosol] + taurocholate [extracellular] → HCO3- [extracellular] + S-glutathionyl-ethacrynic acid [extracellular] + taurocholate [cytosol] | several | - | SLCO1A2 or SLCO1B3 | 11076394, 11076396, 14579113 Closed in the default model.
solute carrier (taurochenodeoxycholate) | 2 Na+ [extracellular] + taurochenodeoxycholate [extracellular] → 2 Na+ [cytosol] + taurochenodeoxycholate [cytosol] | several | - | SLC10A1 or SLC10A2 | 11076396, 11819755, 17404808, 6384004 Closed in the default model.
taurochenodeoxycholate phosphorylation | ATP [cytosol] + H2O [cytosol] + taurochenodeoxycholate [cytosol] → ADP [cytosol] + H+ [cytosol] + Pi [cytosol] + taurochenodeoxycholate [extracellular] | several | - | ABCB11 or ABCC1 or ABCC3 or ABCC4 or SLC51A or SLC51B | 12663868, 17404808, 11076396
solute carrier organic anion transporter (GSH) | GSH [cytosol] + HCO3- [cytosol] + taurochenodeoxycholate [extracellular] → GSH [extracellular] + HCO3- [extracellular] + taurochenodeoxycholate [cytosol] | several | - | SLC7A9 or SLCO1A2 or SLCO1B3 | 11076394, 11076396, 14579113 Closed in the default model.
solute carrier organic anion transporter (glutathionyl-leukotriene C4) | glutathionyl-leukotriene C4 [cytosol] + HCO3- [cytosol] + taurochenodeoxycholate [extracellular] → glutathionyl-leukotriene C4 [extracellular] + HCO3- [extracellular] + taurochenodeoxycholate [cytosol] | several | - | SLC7A9 or SLCO1A2 or SLCO1B3 | 11076394, 11076396, 14579113 Closed in the default model.
solute carrier organic anion transporter (S-glutathionyl-2-4-dinitrobenzene) | HCO3- [cytosol] + S-glutathionyl-2-4-dinitrobenzene [cytosol] + taurochenodeoxycholate [extracellular] → HCO3- [extracellular] + S-glutathionyl-2-4-dinitrobenzene [extracellular] + taurochenodeoxycholate [cytosol] | several | - | SLC7A9 or SLCO1A2 or SLCO1B3 | 11076394, 11076396, 14579113 Closed in the default model.
solute carrier organic anion transporter (S-glutathionyl-ethacrynic acid) | HCO3- [cytosol] + S-glutathionyl-ethacrynic acid [cytosol] + taurochenodeoxycholate [extracellular] → HCO3- [extracellular] + S-glutathionyl-ethacrynic acid [extracellular] + taurochenodeoxycholate [cytosol] | several | - | SLCO1A2 or SLCO1B3 | 11076394, 11076396, 14579113 Closed in the default model.
solute carrier (glycochenodeoxycholate) | glycochenodeoxycholate [extracellular] + 2 Na+ [extracellular] → glycochenodeoxycholate [cytosol] + 2 Na+ [cytosol] | several | - | SLC10A1 or SLC10A2 | 11076396, 11819755, 17404808, 6384004 Closed in the default model.
glycochenodeoxycholate phosphorylation | ATP [cytosol] + glycochenodeoxycholate [cytosol] + H2O [cytosol] → ADP [cytosol] + glycochenodeoxycholate [extracellular] + H+ [cytosol] + Pi [cytosol] | several | - | ABCB11 or ABCC3 or ABCC4 or SLC51A or SLC51B | 12663868, 17404808, 11076396

Genes: STS, SLC27A5, SLC27A2, ABCC2, ABCC1, SLC10A1, SLC10A2, ABCB11, ABCC3, ABCC4, SLC51A, SLC51B, ABCC11, SLCO1A2, SLCO1B3, SLC7A9